superpathway of histidine, purine, and pyrimidine biosynthesis in an organism or community that the file does not name
Subsystem of genome6 (anttonalberdi/metadeep), a genome-scale metabolic model of an organism or community that the file does not name. It holds 3 reactions and 4 genes.
The model file names no subsystems; reactions are grouped by the subsystem or pathway that their identifiers have in BiGG, VMH, KEGG or MetaCyc, so a group may be only a fragment of its pathway.

- D-ribose 5-phosphate + ATP <=> H+ + 5-phospho-α-D-ribose 1-diphosphate + AMP in the cytosol. ribose-phosphate diphosphokinase, encoded by (NODE_165_length_75004_cov_27.181016_46) or (NODE_448_length_41610_cov_32.899940_27).
- ATP + UTP + L-glutamine + H2O => 2 H+ + ADP + phosphate + CTP + L-glutamate in the cytosol. CTP synthetase, encoded by NODE_329_length_51103_cov_29.279678_8.
- ATP + UMP => ADP + UDP in the cytosol. UMP kinase, encoded by NODE_76_length_100742_cov_29.017202_30.

Genes: NODE_165_length_75004_cov_27.181016_46, NODE_448_length_41610_cov_32.899940_27, NODE_329_length_51103_cov_29.279678_8, NODE_76_length_100742_cov_29.017202_30